One subsystem of Generated by homology with MetaCyc database (JunGeng/Microbiota-D3), a genome-scale metabolic model of Parabacteroides distasonis ATCC 8503: 4 reactions and 4 genes.

reaction | equation | compartment | EC | gene rule | PMID
FAD synthetase;FMN adenylyltransferase | ATP + FMN + H+ → FAD + diphosphate | system | 2.7.7.2 | WP_005860214.1 | -
3,4-dihydroxy-2-butanone-4-phosphate synthase;3,4-dihydroxy-2-butanone 4-phosphate synthase;3,4 dihydroxy-2-butanone-4-phosphate synthase | D-ribulose 5-phosphate → 1-deoxy-L-glycero-tetrulose 4-phosphate + formate + H+ | system | 4.1.99.12 | FQN59_RS10410 | -
6,7-dimethyl-8-ribityllumazine synthase | 5-amino-6-(D-ribitylamino)uracil + 1-deoxy-L-glycero-tetrulose 4-phosphate → 6,7-dimethyl-8-(1-D-ribityl)lumazine + H+ + phosphate + 2 H2O | system | 2.5.1.78 | ribH | -
riboflavine synthetase;riboflavin synthase;riboflaving synthase | 2 6,7-dimethyl-8-(1-D-ribityl)lumazine + H+ → 5-amino-6-(D-ribitylamino)uracil + riboflavin | system | 2.5.1.9 | FQN59_RS15365 | -

Subsystem: flavin biosynthesis II (archaea)